One subsystem of metaCycRxns (SysBioChalmers/RAVEN), a genome-scale metabolic model of an organism or community that the file does not name: 4 reactions.

1. L-Threonine:NAD+ oxidoreductase, EC 1.1.1.103
   NAD + L-Threonine => L-2-Amino-acetoacetate + NADH + H+

2. L-2-amino-3-oxobutanoate decarboxylation (spontaneous)
   L-2-Amino-acetoacetate + H+ => Aminoacetone + CO2

3. (R)-1-aminopropan-2-ol:NAD+ oxidoreductase, EC 1.1.1.75
   Aminoacetone + NADH + H+ => (R)-1-aminopropan-2-ol + NAD

4. aminopropanol phosphorylase
   (R)-1-aminopropan-2-ol + ATP => ADP + H+ + (R)-1-Aminopropan-2-yl phosphate

Subsystem: aminopropanol phosphate biosynthesis II